AGORA2 Pseudomonas fluorescens R124: Others
Organism: Pseudomonas fluorescens R124
3 reactions and 7 genes.
Reactions are grouped by the subsystem they have in other AGORA2 strains.

1. Malonate decarboxylase, EC 4.1.1.89
   Malonate + proton => Acetate + Carbon dioxide  (cytoplasm)
   Genes: I1A_RS25675 and unknown gene and I1A_RS25680 and I1A_RS25670 and I1A_RS25690 and unknown genes
   MetaNetX MNXR8903

2. NADPH protein-disulfide oxidoreductase
   Nicotinamide adenine dinucleotide phosphate + Protein dithiol <=> proton + Nicotinamide adenine dinucleotide phosphate - reduced + Protein disulfide  (cytoplasm)
   Genes: I1A_RS18820
   MetaNetX MNXR7442

3. Peptide-methionine thioredoxin-disulfide S-oxidoreductase
   Water + Peptide-L-methionine + Oxidized thioredoxin <=> Peptide-L-methionine (R)-S-oxide + Reduced thioredoxin  (cytoplasm)
   Genes: I1A_RS19050 or I1A_RS22320
   MetaNetX MNXR85179

Genes: I1A_RS25675, I1A_RS25680, I1A_RS25670, I1A_RS25690, I1A_RS18820, I1A_RS19050, I1A_RS22320